Biotin metabolism in Collinsella sp. An268
Subsystem of 1965612.0 (lanl/friendlyNets), a genome-scale metabolic model of Collinsella sp. An268. It holds 4 reactions.
The model file names no subsystems; reactions are grouped by the subsystem or pathway that their identifiers have in BiGG, VMH, KEGG or MetaCyc, so a group may be only a fragment of its pathway.

- O-[S-(6-methoxycarbonylhexanoyl)pantetheine-4'-phosphoryl]-L-serine(1-) residue + H2O => Methanol + 7-Hydroxy-7-oxoheptanoyl-[acyl-carrier protein] in the cytosol. pimelyl-[acyl-carrier protein] methyl ester hydrolase (EC 3.1.1.85), no gene assigned.
- L-Alanine + H+ + 7-Hydroxy-7-oxoheptanoyl-[acyl-carrier protein] => CO2 + 8-Amino-7-oxononanoate + ACP in the cytosol. RXN-11484 (EC 2.3.1.47), no gene assigned.
- 8-Amino-7-oxononanoate + S-Adenosyl-L-methionine => 7-8-Diaminononanoate + S-Adenosyl-4-methylthio-2-oxobutanoate in the cytosol. S-Adenosyl-L-methionine:8-amino-7-oxononanoate aminotransferase (EC 2.6.1.62), no gene assigned.
- ATP + CO2 + 7-8-Diaminononanoate => ADP + Phosphate + 3 H+ + Dethiobiotin in the cytosol. 7,8-Diaminononanoate:carbon-dioxide cyclo-ligase (EC 6.3.3.3), no gene assigned.